Propanoate metabolism - Brucella anthropi ATCC 49188
KEGG pathway oan00640
Organism: Brucella anthropi ATCC 49188 (Prokaryotes > Bacteria > Alphaproteobacteria > Brucella)
Projected from a reference pathway through KEGG orthologs, so not all of it need apply to this organism.
Class: Metabolism > Carbohydrate metabolism

[Propanoyl-CoA metabolism, propanoyl-CoA => succinyl-CoA (module M00741, complete in this genome)]
Step 1: Propanoyl-CoA => (S)-Methylmalonyl-CoA. ATP + Propanoyl-CoA + HCO3- <=> ADP + Orthophosphate + (S)-Methylmalonyl-CoA (R01859, EC 6.4.1.3). Catalysed by propionyl-CoA carboxylase alpha subunit: Oant_2002; propionyl-CoA carboxylase beta subunit: Oant_2003.
Step 2: (S)-Methylmalonyl-CoA <=> (R)-Methylmalonyl-CoA. (R)-Methylmalonyl-CoA <=> (S)-Methylmalonyl-CoA (R02765, EC 5.1.99.1). Catalysed by methylmalonyl-CoA/ethylmalonyl-CoA epimerase: Oant_2407.
Step 3: (R)-Methylmalonyl-CoA <=> Succinyl-CoA (R00833, EC 5.4.99.2). Catalysed by methylmalonyl-CoA mutase: Oant_2001.

[Further reactions]
  Propanoyl-CoA <=> Propenoyl-CoA. Electron-transferring flavoprotein + Propanoyl-CoA <=> Reduced electron-transferring flavoprotein + Propenoyl-CoA (R04432, EC 1.3.8.1). Catalysed by butyryl-CoA dehydrogenase: Oant_3106.
  Propenoyl-CoA <=> 3-Hydroxypropionyl-CoA. 3-Hydroxypropionyl-CoA <=> Propenoyl-CoA + H2O (R03045, EC 4.2.1.17). Catalysed by enoyl-CoA hydratase: Oant_0715; 3-hydroxyacyl-CoA dehydrogenase / enoyl-CoA hydratase / 3-hydroxybutyryl-CoA epimerase: Oant_4031.
  3-Oxopropanoate => Acetyl-CoA. 3-Oxopropanoate + CoA + NAD+ <=> Acetyl-CoA + CO2 + NADH + H+ (R00705, EC 1.2.1.18, 1.2.1.27). Catalysed by malonate-semialdehyde dehydrogenase (acetylating) / methylmalonate-semialdehyde dehydrogenase: Oant_1068.
  3-Oxopropanoate => Acetyl-CoA. 3-Oxopropanoate + CoA + NADP+ <=> Acetyl-CoA + CO2 + NADPH + H+ (R00706, EC 1.2.1.18). Catalysed by malonate-semialdehyde dehydrogenase (acetylating) / methylmalonate-semialdehyde dehydrogenase: Oant_1068.
  (Z)-But-2-ene-1,2,3-tricarboxylate <=> (2S,3R)-3-Hydroxybutane-1,2,3-tricarboxylate. (2S,3R)-3-Hydroxybutane-1,2,3-tricarboxylate <=> (Z)-But-2-ene-1,2,3-tricarboxylate + H2O (R04425, EC 4.2.1.99). Catalysed by aconitate hydratase A / 2-methylisocitrate dehydratase: Oant_0105.
  (2S,3R)-3-Hydroxybutane-1,2,3-tricarboxylate <=> Succinate. (2S,3R)-3-Hydroxybutane-1,2,3-tricarboxylate <=> Pyruvate + Succinate (R00409, EC 4.1.3.30). Catalysed by isocitrate/methylisocitrate lyase: Oant_3930.
  Propanoyl-CoA <=> Propionyladenylate. Propionyladenylate + CoA <=> AMP + Propanoyl-CoA (R00926, EC 6.2.1.1, 6.2.1.17). Catalysed by acetyl-CoA synthetase: Oant_1092, Oant_3109; propionyl-CoA synthetase: Oant_1183.
  Propionyladenylate <=> Propanoate. ATP + Propanoate <=> Diphosphate + Propionyladenylate (R01354, EC 6.2.1.1, 6.2.1.17). Catalysed by acetyl-CoA synthetase: Oant_1092, Oant_3109; propionyl-CoA synthetase: Oant_1183.
  Propanoyl phosphate <=> Propanoyl-CoA. Propanoyl-CoA + Orthophosphate <=> Propanoyl phosphate + CoA (R00921, EC 2.3.1.8). Catalysed by phosphate acetyltransferase: Oant_3501.
  Thiamin diphosphate + 2-Oxobutanoate => 2-(alpha-Hydroxypropyl)thiamine diphosphate. 2-Oxobutanoate + Thiamin diphosphate <=> 2-(alpha-Hydroxypropyl)thiamine diphosphate + CO2 (R10996, EC 1.2.4.4). Catalysed by 2-oxoisovalerate dehydrogenase E1 component subunit alpha: Oant_3551; 2-oxoisovalerate dehydrogenase E1 component subunit beta: Oant_3552.
  2-(alpha-Hydroxypropyl)thiamine diphosphate + Enzyme N6-(lipoyl)lysine <=> Enzyme N6-(S-propyldihydrolipoyl)lysine + Thiamin diphosphate (R10997, EC 1.2.4.4). Catalysed by 2-oxoisovalerate dehydrogenase E1 component subunit alpha: Oant_3551; 2-oxoisovalerate dehydrogenase E1 component subunit beta: Oant_3552.
  Enzyme N6-(S-propyldihydrolipoyl)lysine => Enzyme N6-(dihydrolipoyl)lysine + Propanoyl-CoA. Propanoyl-CoA + Enzyme N6-(dihydrolipoyl)lysine <=> CoA + Enzyme N6-(S-propyldihydrolipoyl)lysine (R10998, EC 2.3.1.168). Catalysed by 2-oxoisovalerate dehydrogenase E2 component (dihydrolipoyl transacylase): Oant_3553.
  Enzyme N6-(dihydrolipoyl)lysine => Enzyme N6-(lipoyl)lysine. Enzyme N6-(dihydrolipoyl)lysine + NAD+ <=> Enzyme N6-(lipoyl)lysine + NADH + H+ (R07618, EC 1.8.1.4). Catalysed by dihydrolipoyl dehydrogenase: Oant_0938, Oant_2063, Oant_3554.
  Propanoate <=> Propanoyl phosphate. ATP + Propanoate <=> ADP + Propanoyl phosphate (R01353, EC 2.7.2.1). Catalysed by acetate kinase: Oant_4653.
  3-Oxopropanoate <=> beta-Alanine. L-Alanine + 3-Oxopropanoate <=> Pyruvate + beta-Alanine (R00907, EC 2.6.1.18). Catalysed by beta-alanine--pyruvate transaminase: Oant_1442.
  beta-Alanine <=> 3-Oxopropanoate. beta-Alanine + 2-Oxoglutarate <=> 3-Oxopropanoate + L-Glutamate (R00908, EC 2.6.1.19). Catalysed by 4-aminobutyrate aminotransferase: Oant_4493.
  Acetyl-CoA => Malonyl-CoA. ATP + Acetyl-CoA + HCO3- <=> ADP + Orthophosphate + Malonyl-CoA (R00742, EC 6.4.1.2). Catalysed by acetyl-CoA carboxylase, biotin carboxylase subunit: Oant_2274; acetyl-CoA carboxylase carboxyl transferase subunit alpha: Oant_0906; acetyl-CoA carboxylase carboxyl transferase subunit beta: Oant_0813; acetyl-CoA carboxylase biotin carboxyl carrier protein: Oant_2273.
  (S)-Methylmalonate semialdehyde => Propanoyl-CoA. (S)-Methylmalonate semialdehyde + CoA + NAD+ <=> Propanoyl-CoA + CO2 + NADH + H+ (R00935, EC 1.2.1.27). Catalysed by malonate-semialdehyde dehydrogenase (acetylating) / methylmalonate-semialdehyde dehydrogenase: Oant_1068.
  Succinate <=> Succinyl-CoA. ATP + Succinate + CoA <=> ADP + Orthophosphate + Succinyl-CoA (R00405, EC 6.2.1.5). Catalysed by succinyl-CoA synthetase alpha subunit: Oant_0932; succinyl-CoA synthetase beta subunit: Oant_0931.
  Glycerone phosphate => Methylglyoxal. Glycerone phosphate <=> Methylglyoxal + Orthophosphate (R01016, EC 4.2.3.3). Catalysed by methylglyoxal synthase: Oant_1333.
  Methylglyoxal => Hydroxyacetone. Methylglyoxal + NADH + H+ <=> Hydroxyacetone + NAD+ (R10718, EC 1.1.1.-). Catalysed by methylglyoxal reductase: Oant_3076.

[Modules complete in this genome]
  Propanoyl-CoA metabolism, propanoyl-CoA => succinyl-CoA (M00741)
